# De Novo Triacylglycerol Biosynthesis TG(i-24:0/18:0/i-16:0) (SMP0108087, PW109128)

Organism: Rattus norvegicus
Category: Metabolic

## Reactions
1. NADH + Dihydroxyacetone phosphate + Hydrogen Ion => NAD + Glycerol 3-phosphate; enzyme: Glycerol-3-phosphate dehydrogenase [NAD(+)], cytoplasmic (Gpd1l)
2. Isotetracosanoyl-CoA + Glycerol 3-phosphate => Coenzyme A + LPA(i-24:0/0:0); enzyme: Glycerol-3-phosphate acyltransferase 2, mitochondrial (Gpat2)
3. Transport: LPA(i-24:0/0:0) [Mitochondrial Outer Membrane] => LPA(i-24:0/0:0) [Endoplasmic Reticulum Membrane]
4. Stearoyl-CoA + LPA(i-24:0/0:0) => Coenzyme A + PA(i-24:0/18:0); enzyme: 1-acylglycerol-3-phosphate O-acyltransferase 1
5. Water + PA(i-24:0/18:0) => DG(i-24:0/18:0/0:0) + Phosphate; enzyme: Lipin 2
6. DG(i-24:0/18:0/0:0) + Isohexadecanoyl-CoA => Coenzyme A + TG(i-24:0/18:0/i-16:0); enzyme: Diacylglycerol O-acyltransferase (Dgat1)

## Linked pathways
Glycolysis via Dihydroxyacetone phosphate

## Proteins
Glycerol-3-phosphate dehydrogenase [NAD(+)] (Gpd1l, D3ZAP9); Glycerol-3-phosphate acyltransferase 2, mitochondrial (Gpat2, D3ZI76); 1-acylglycerol-3-phosphate O-acyltransferase 1; Lipin 2; Diacylglycerol O-acyltransferase 1 (Dgat1, Q9ERM3)

## Metabolites
Coenzyme A; DG(i-24:0/18:0/0:0); Dihydroxyacetone phosphate; Glycerol 3-phosphate; Hydrogen Ion; Isohexadecanoyl-CoA; Isotetracosanoyl-CoA; LPA(i-24:0/0:0); NAD; NADH; PA(i-24:0/18:0); Phosphate; Stearoyl-CoA; TG(i-24:0/18:0/i-16:0); Water

## Description
A triglyceride (TG, triacylglycerol, TAG, or triacylglyceride) is an ester derived from glycerol and three fatty acids. Triglycerides are the main constituents of body fat in humans and other animals, as well as vegetable fat. They are also present in the blood to enable the bidirectional transference of adipose fat and blood glucose from the liver, and are a major component of human skin oils (Wikipedia). De novo biosynthesis of triglycerides is also known as the phosphatidic acid pathway, and it is mainly associated with the liver and adipose tissue. All membrane-localized enzymes are coloured dark green in the image. First, dihydroxyacetone phosphate (or glycerone phosphate) from glycolysis is used by the cytosolic enzyme glycerol-3-phosphate dehydrogenase [NAD(+)] to synthesize sn-glycerol 3-phosphate. Second, the mitochondrial outer membrane enzyme glycerol-3-phosphate acyltransferase esterifies an acyl-group to the sn-1 position of sn-glycerol 3-phosphate to form 1-acyl-sn-glycerol 3-phosphate (lysophosphatidic acid or LPA). The next three steps are localized to the endoplasmic reticulum membrane. The enzyme 1-acyl-sn-glycerol-3-phosphate acyltransferase converts LPA into phosphatidic acid (1,2-diacyl-sn-glycerol 3-phosphate) by esterifying an acyl-group to the sn-2 position of the glycerol backbone. Next, magnesium-dependent phosphatidate phosphatase catalyzes the conversion of phosphatidic acid into diacylglycerol. Last, the enzyme diacylglycerol O-acyltransferase synthesizes triacylglycerol from diacylglycerol and a fatty acyl-CoA.